Methionine and cysteine metabolism in Anaerococcus prevotii DSM 20548
Subsystem of AGORA2 Anaerococcus prevotii DSM 20548, a genome-scale metabolic model of Anaerococcus prevotii DSM 20548, version 2.01. It holds 14 reactions and 17 genes.

- 5 Methyltetrahydropteroyltri L glutamate + S-Adenosyl-L-homocysteine + H+ <=> S-Adenosyl-L-methionine + Tetrahydropteroyltri L glutamate in the cytosol. Methyltransferase (EC 2.1.1.-), encoded by g.2043.peg.410. MetaNetX MNXR29256.
- S-Adenosyl-L-homocysteine + H2O <=> Adenosine + L-homocysteine in the cytosol. Adenosylhomocysteinase (EC 3.3.1.1), encoded by g.2043.peg.706. MetaNetX MNXR578.
- O-Acetyl-L-homoserine + Reduced thioredoxin + thiosulfate(2-) <=> Acetate + H+ + L-homocysteine + Sulfite + Oxidized thioredoxin in the cytosol. O-Acetyl-L-homoserine acetate-lyase (EC 2.5.1.49), encoded by 525919.4.peg.459. MetaNetX MNXR93985.
- O-Acetyl-L-serine + Reduced thioredoxin + thiosulfate(2-) <=> Acetate + L-cysteine + H+ + Sulfite + Oxidized thioredoxin in the cytosol. cysteine synthase (Thiosulfate) (EC 2.5.1.47), encoded by 525919.4.peg.894. MetaNetX MNXR82091.
- L-Methionine Sulfoxide + Reduced thioredoxin <=> H2O + L-methionine + Oxidized thioredoxin in the cytosol. L-methionine-S-oxide reductase, reversible (EC 1.8.4.13, 1.8.4.14), encoded by g.2043.peg.1645. MetaNetX MNXR83306.
- ATP + H2O + L-methionine => S-Adenosyl-L-methionine + phosphate + Diphosphate in the cytosol. Methionine Adenosyltransferase (EC 2.5.1.6), encoded by g.2043.peg.1036. Rhea 21083; KEGG R00177; MetaNetX MNXR101407.
- L-homocysteine + L-serine => L-cystathionine + H2O in the cytosol. Cystathionine Beta-Synthase (EC 4.2.1.22), encoded by 525919.6.1067_5.peg. Rhea 10115; KEGG R01290; MetaNetX MNXR97019.
- S-Adenosyl-L-homocysteine + H2O <=> Adenine + S-Ribosyl-L-homocysteine in the cytosol. S-adenosylhomocysteine nucleosidase reversible (EC 3.2.2.9), encoded by g.2043.peg.359 and g.2043.peg.359. MetaNetX MNXR579.
- Acetyl-CoA + L-homoserine <=> O-Acetyl-L-homoserine + CoA in the cytosol. homoserine O-trans-acetylase (EC 2.3.1.31), encoded by 525919.6.389.peg. MetaNetX MNXR3046.
- 3-Mercaptolactate + NAD+ <=> H+ + 3-mercaptopyruvate + NADH in the cytosol. 3-Mercaptolactate:NAD+ Oxidoreductase (EC 1.1.1.27), encoded by g.2043.peg.467 or g.2043.peg.481. MetaNetX MNXR69411.
- Acetyl-CoA + L-serine => O-Acetyl-L-serine + CoA in the cytosol. Serine acetyltransferase (EC 2.3.1.30), encoded by 525919.6.1066_1.peg or 525919.6.1628_4.peg or 525919.6.181_4.peg. MetaNetX MNXR4808.
- O-Acetyl-L-serine + Hydrogen sulfide => Acetate + L-cysteine + H+ in the cytosol. cysteine synthase (EC 2.5.1.47), encoded by 525919.6.1067_5.peg. MetaNetX MNXR30965.
- Hydrogen sulfide + O-Succinyl-L-homoserine => H+ + L-homocysteine + Succinate in the cytosol. O-succinylhomoserine lyase (H2S), irreversible (EC 4.2.99.9), encoded by g.2043.peg.1762. MetaNetX MNXR32404.
- L-serine => Ammonium + Pyruvate in the cytosol. L-Serine Ammonia-Lyase Ec:4.3.1.17, encoded by g.2043.peg.982 and g.2043.peg.44. MetaNetX MNXR84190.

Genes: g.2043.peg.410, g.2043.peg.706, g.2043.peg.359, 525919.4.peg.459, 525919.6.1067_5.peg, 525919.4.peg.894, 525919.6.389.peg, g.2043.peg.467, g.2043.peg.481, g.2043.peg.1036, g.2043.peg.1645, 525919.6.1066_1.peg, 525919.6.1628_4.peg, 525919.6.181_4.peg, g.2043.peg.1762, g.2043.peg.982, g.2043.peg.44